# Lipoarabinomannan (LAM) biosynthesis - Mycobacterium tuberculosis HKBS1
KEGG pathway mtq00571
Organism: Mycobacterium tuberculosis HKBS1 (Prokaryotes > Bacteria > Actinomycetota > Mycobacterium)
Derived from the reference map by orthology, which does not show that the pathway is active here.
Class: Metabolism > Glycan biosynthesis and metabolism

Reactions
  beta-D-Mannosylphosphodecaprenol + Triacylated phosphatidyl-myo-inositol tetramannoside => Triacylated phosphatidyl-myo-inositol pentamannoside. beta-D-Mannosylphosphodecaprenol + Triacylated phosphatidyl-myo-inositol tetramannoside <=> Decaprenol phosphate + Triacylated phosphatidyl-myo-inositol pentamannoside (R11997, EC 2.4.1.-). Catalysed by alpha-1,2-mannosyltransferase: pimE (HKBS1_1239).
  beta-D-Mannosylphosphodecaprenol + Tetraacylated phosphatidyl-myo-inositol tetramannoside => Tetraacylated phosphatidyl-myo-inositol pentamannoside. beta-D-Mannosylphosphodecaprenol + Tetraacylated phosphatidyl-myo-inositol tetramannoside <=> Decaprenol phosphate + Tetraacylated phosphatidyl-myo-inositol pentamannoside (R11998, EC 2.4.1.-). Catalysed by alpha-1,2-mannosyltransferase: pimE.
  GDP-D-mannose + 1-Phosphatidyl-D-myo-inositol => Phosphatidyl-myo-inositol monomannoside. GDP-D-mannose + 1-Phosphatidyl-D-myo-inositol <=> GDP + Phosphatidyl-myo-inositol monomannoside (R12038, EC 2.4.1.345). Catalysed by phosphatidyl-myo-inositol alpha-mannosyltransferase: pimA (HKBS1_2760).
  Phosphatidyl-myo-inositol monomannoside => Triacylated phosphatidyl-myo-inositol monomannoside. Acyl-CoA + Phosphatidyl-myo-inositol monomannoside <=> CoA + Triacylated phosphatidyl-myo-inositol monomannoside (R12039, EC 2.3.1.265). Catalysed by phosphatidylinositol dimannoside acyltransferase: HKBS1_2761.
  Triacylated phosphatidyl-myo-inositol monomannoside => Triacylated phosphatidyl-myo-inositol dimannoside. GDP-D-mannose + Triacylated phosphatidyl-myo-inositol monomannoside <=> GDP + Triacylated phosphatidyl-myo-inositol dimannoside (R12041, EC 2.4.1.346). Catalysed by phosphatidyl-myo-inositol dimannoside synthase: HKBS1_2313.
  Phosphatidyl-myo-inositol monomannoside => Phosphatidyl-myo-inositol dimannoside. GDP-D-mannose + Phosphatidyl-myo-inositol monomannoside <=> GDP + Phosphatidyl-myo-inositol dimannoside (R12040, EC 2.4.1.346). Catalysed by phosphatidyl-myo-inositol dimannoside synthase: HKBS1_2313.
  Phosphatidyl-myo-inositol dimannoside => Triacylated phosphatidyl-myo-inositol dimannoside. Acyl-CoA + Phosphatidyl-myo-inositol dimannoside <=> CoA + Triacylated phosphatidyl-myo-inositol dimannoside (R12042, EC 2.3.1.265). Catalysed by phosphatidylinositol dimannoside acyltransferase: HKBS1_2761.

Other genes on the map
  HKBS1_1728: putative transmembrane protein [K14340; EC 2.4.1.-]
  HKBS1_2298: putative integral membrane protein [K14337; EC 2.4.1.-]
  HKBS1_1558: putative integral membrane protein [K14339; EC 2.4.1.-]
  HKBS1_2306: putative integral membrane protein [K13671; EC 2.4.1.-]
  embC (HKBS1_4018): arabinosyl transferase C [K11387; EC 2.4.2.-]
  HKBS1_4030: putative transmembrane protein [K13687; EC 2.4.2.-]
  HKBS1_2823: putative integral membrane protein [K16647; EC 2.4.2.47]
  HKBS1_0252: hypothetical protein [K16648; EC 2.4.2.-]
  HKBS1_0565: hypothetical protein [K23176]
